Lactobacillus delbrueckii subsp. lactis DSM 20072 (Tjmoutinho/Lactobacillus): Nicotinate and nicotinamide metabolism
Organism: Lactobacillus delbrueckii subsp. lactis DSM 20072
10 reactions and 8 genes.
The model file names no subsystems; reactions are grouped by the subsystem or pathway that their identifiers have in BiGG, VMH, KEGG or MetaCyc, so a group may be only a fragment of its pathway.

- H2O + Nicotinamide => NH3 + Niacin in the cytosol. Nicotinamide amidohydrolase (EC 3.5.1.19, 3.5.1.4), encoded by 888027_._3_._peg_._1274.
- PPi + Nicotinate ribonucleotide <=> PRPP + Niacin in the cytosol. Nicotinate D-ribonucleotide:diphosphate phosphoribosyltransferase (EC 2.4.2.11), encoded by 888027_._3_._peg_._1273.
- H+ + PRPP + Quinolinate => CO2 + PPi + Nicotinate ribonucleotide in the cytosol. Nicotinate-nucleotide:pyrophosphate phosphoribosyltransferase (carboxylating) (EC 2.4.2.19), encoded by 888027_._3_._peg_._1247.
- H2O + Nicotinate ribonucleotide => Phosphate + Nicotinate D-ribonucleoside in the cytosol. Nicotinate D-ribonucleotide phosphohydrolase (EC 3.1.3.5), encoded by 888027_._3_._peg_._331.
- ATP + Nicotinate ribonucleotide <=> PPi + Deamido-NAD in the cytosol. ATP:nicotinamide-nucleotide adenylyltransferase (EC 2.7.7.1, 2.7.7.18), encoded by 888027_._3_._peg_._441 or 888027_._3_._peg_._441.
- ATP + NH3 + Deamido-NAD => NAD + PPi + AMP + 2 H+ in the cytosol. deamido-NAD+:ammonia ligase (AMP-forming) (EC 6.3.1.5, 6.3.5.1), encoded by 888027_._3_._peg_._1386.
- ATP + NAD <=> NADP + ADP + H+ in the cytosol. ATP:NAD+ 2'-phosphotransferase (EC 2.7.1.23), encoded by 888027_._3_._peg_._1510.
- H2O + Nicotinamide ribonucleotide => Phosphate + N-Ribosylnicotinamide in the cytosol. Nicotinamide ribonucleotide phosphohydrolase (EC 3.1.3.5), encoded by 888027_._3_._peg_._331.
- ATP + N-Ribosylnicotinamide <=> ADP + H+ + Nicotinamide ribonucleotide in the cytosol. ATP:N-ribosylnicotinamide 5'-phosphotransferase (EC 2.7.1.22), encoded by 888027_._3_._peg_._289.
- ATP + Nicotinamide ribonucleotide <=> NAD + PPi in the cytosol. ATP:nicotinamide-nucleotide adenylyltransferase (EC 2.7.7.1, 2.7.7.18), encoded by 888027_._3_._peg_._441.

Genes: 888027_._3_._peg_._331, 888027_._3_._peg_._1247, 888027_._3_._peg_._1274, 888027_._3_._peg_._441, 888027_._3_._peg_._1273, 888027_._3_._peg_._289, 888027_._3_._peg_._1510, 888027_._3_._peg_._1386